De Novo Triacylglycerol Biosynthesis TG(20:1(11Z)/18:1(11Z)/18:3(6Z,9Z,12Z)) (SMP0155394)

Organism: Bos taurus
Category: Metabolite Pathway / Metabolic
Propagated by homology from SMP0022714

Reactions among these elements:
1. Dihydroxyacetone phosphate + NADH => Glycerol 3-phosphate + NAD; enzyme: Glycerol-3-phosphate dehydrogenase [NAD(+)], cytoplasmic (GPD1)
2. Gondoyl-CoA + Glycerol 3-phosphate => Coenzyme A + LysoPA(20:1(11Z)/0:0); enzyme: Glycerol-3-phosphate acyltransferase (GNPAT)
3. LysoPA(20:1(11Z)/0:0) + cis-Vaccenoyl-CoA => Coenzyme A + PA(20:1(11Z)/18:1(11Z)); enzyme: 1-Acyl-sn-glycerol-3-phosphate acyltransferase
4. PA(20:1(11Z)/18:1(11Z)) + Water => DG(20:1(11Z)/18:1(11Z)/0:0) + Phosphate; enzyme: Phosphatidate phosphatase
5. DG(20:1(11Z)/18:1(11Z)/0:0) + γ-Linolenoyl-CoA => TG(20:1(11Z)/18:1(11Z)/18:3(6Z,9Z,12Z)) + Coenzyme A; enzyme: Diacylglycerol O-acyltransferase

Proteins:
Glycerol-3-phosphate dehydrogenase [NAD(+)], cytoplasmic (GPD1, Q5EA88)

Metabolites:
cis-Vaccenoyl-CoA; Coenzyme A; DG(20:1(11Z)/18:1(11Z)/0:0); Dihydroxyacetone phosphate; Glycerol 3-phosphate; Gondoyl-CoA; Hydrogen Ion; LysoPA(20:1(11Z)/0:0); NAD; NADH; PA(20:1(11Z)/18:1(11Z)); Phosphate; TG(20:1(11Z)/18:1(11Z)/18:3(6Z,9Z,12Z)); Water; γ-Linolenoyl-CoA

Summary:
A triglyceride (TG, triacylglycerol, TAG, or triacylglyceride) is an ester derived from glycerol and three fatty acids. Triglycerides are the main constituents of body fat in humans and other animals, as well as vegetable fat. They are also present in the blood to enable the bidirectional transference of adipose fat and blood glucose from the liver, and are a major component of human skin oils. (Wikipedia) De novo biosynthesis of triglycerides is also known as the phosphatidic acid pathway, and it is mainly associated with the liver and adipose tissue. All membrane-localized enzymes are coloured dark green in the image. First, dihydroxyacetone phosphate (or glycerone phosphate) from glycolysis is used by the cytosolic enzyme glycerol-3-phosphate dehydrogenase [NAD(+)] to synthesize sn-glycerol 3-phosphate. Second, the mitochondrial outer membrane enzyme glycerol-3-phosphate acyltransferase esterifies an acyl-group to the sn-1 position of sn-glycerol 3-phosphate to form 1-acyl-sn-glycerol 3-phosphate (lysophosphatidic acid or LPA). The next three steps are localized to the endoplasmic reticulum membrane. The enzyme 1-acyl-sn-glycerol-3-phosphate acyltransferase converts LPA into phosphatidic acid (1,2-diacyl-sn-glycerol 3-phosphate) by esterifying an acyl-group to the sn-2 position of the glycerol backbone. Next, magnesium-dependent phosphatidate phosphatase catalyzes the conversion of phosphatidic acid into diacylglycerol. Last, the enzyme diacylglycerol O-acyltransferase synthesizes triacylglycerol from diacylglycerol and a fatty acyl-CoA.

References:
PMID 16305752, PMID 16276094, PMID 11860120, PMID 19393038, PMID 11827942, PMID 12077321